One subsystem of 2420308.3 (emmamglass/Bacterial_Pathogens_GENRE_Database), a genome-scale metabolic model of Streptococcus sp. FDAARGOS_520: 3 reactions and 6 genes.
The model file names no subsystems; reactions are grouped by the subsystem or pathway that their identifiers have in BiGG, VMH, KEGG or MetaCyc, so a group may be only a fragment of its pathway.
Gene identifiers with a prefix, such as sag:SAG0200, appear to be sequence matches in KEGG and can belong to other species.

reaction | equation | compartment | EC | gene rule | PMID
Transketolase, Putative | D-fructose-6-phosphate + Glyceraldehyde3-phosphate <=> D-Xylulose5-phosphate + D-Erythrose4-phosphate | cytosol | 2.2.1.1 | sag:SAG0200 or sak:SAK_0350 or apv:Apar_0129 or sag:SAG0199 | -
Sedoheptulose 1,7-Bisphosphate D-Glyceraldehyde-3-Phosphate-Lyase | D-Erythrose4-phosphate + Glycerone-phosphate <=> Sedoheptulose 1,7-bisphosphate | cytosol | 4.1.2.-, 4.1.2.13 | sag:SAG0127 | -
D-fructose-6-phosphate D-erythrose-4-phosphate-lyase (adding phosphate, acetyl-phosphate-forming) | 6-O-phosphonato-beta-D-fructofuranose + Phosphate => H2O + Acetylphosphate + D-Erythrose4-phosphate | cytosol | 4.1.2.22 | sag:SAG1799 | -

Subsystem: Carbon fixation in photosynthetic organisms